SRR22360824_bin.17 (ParkinsonLab/Chicken_microbiome): bile acid 7alpha-dehydroxylation
Organism: an organism or community that the file does not name
6 reactions and 2 genes.

- NAD + Lithocholate <-> H+ + NADH + 3-Oxo-5beta-cholanate in the cytosol. 3alpha-Hydroxy-5beta-cholanate:NAD+ oxidoreductase (EC 1.1.1.52), encoded by k141_172527_18263_16692.
- NAD + Cholate <-> H+ + NADH + (5beta,7alpha,12alpha)-7,12-dihydroxy-3-oxocholan-24-oate in the cytosol. 3,7,12-trioxo-5beta-cholanate dehydrogenase (EC 1.1.1.52), encoded by k141_172527_18263_16692.
- H+ + NADH + 12-alpha-hydroxy-3 oxochol-4-enoate -> NAD + (5beta,12alpha)-12-hydroxy-3-oxocholan-24-oate in the cytosol. rxn43871_c0 (EC 1.3.1.114), encoded by k141_118127_18314_17154.
- NAD + Deoxycholate <-> H+ + NADH + (5beta,12alpha)-12-hydroxy-3-oxocholan-24-oate in the cytosol. 3alpha-hydroxycholanate dehydrogenase (NAD+) utilizing DCA (EC 1.1.1.52), encoded by k141_172527_18263_16692.
- NAD [cytosol] + Cholate [extracellular space] <-> H+ [cytosol] + NADH [cytosol] + (5beta,7alpha,12alpha)-7,12-dihydroxy-3-oxocholan-24-oate [extracellular space]. 3-alpha hydroxysteroid dehydrogenase, NAD+ dependent (EC 1.1.1.52), encoded by k141_172527_18263_16692.
- H+ + NADH + 3-oxochol-4-en-24-oate-c0 -> NAD + 3-Oxo-5beta-cholanate in the cytosol. 3-dehydro-bile acid Δ4,6-reductase (EC 1.3.1.114), encoded by k141_118127_18314_17154.

Genes: k141_172527_18263_16692, k141_118127_18314_17154